One subsystem of Path2Models BMID000000142318, a genome-scale metabolic model of Staphylococcus lugdunensis (strain N920143): 1 reaction and 1 gene.
The model assigns no subsystems; reactions are grouped by the KEGG pathway of their KEGG reaction, so a group may be only a fragment of its pathway. Arrows are two-way because the pipeline did not curate directions.

1. delta2-isopentenyl-diphosphate:tRNA isopentenyltransferase, EC 2.5.1.75, 2.5.1.8
   Dimethylallyl diphosphate + polynucleotide <-> diphosphate(3-) + tRNA containing 6-isopentenyladenosine  (intracellular)
   Genes: SLUG_15910

Subsystem: Zeatin biosynthesis